Selenoamino acid metabolism in an organism or community that the file does not name
Subsystem of SRR9222002.asm1 (Gibbons-Lab/2021_microbiome_course_data), a genome-scale metabolic model of an organism or community that the file does not name. It holds 6 reactions and 6 genes.
The model file names no subsystems; reactions are grouped by the subsystem or pathway that their identifiers have in BiGG, VMH, KEGG or MetaCyc, so a group may be only a fragment of its pathway.

- H2O + Se-Adenosylselenohomocysteine -> Adenosine + Selenohomocysteine in the cytosol. Se-Adenosylselenohomocysteine hydrolase (EC 3.3.1.1), encoded by k141_60_75. MetaNetX MNXR104302.
- H2O + Se-Adenosylselenohomocysteine <-> Adenosine + Selenohomocysteine in the cytosol. Se-Adenosylselenohomocysteine hydrolase (EC 3.3.1.1), encoded by k141_60_75. MetaNetX MNXR104302.
- ATP + H+ + Selenate -> Adenylylselenate + Diphosphate in the cytosol. Selenate adenylyltransferase (EC 2.7.7.4), encoded by k141_20_95 or (k141_20_96 and k141_20_97). MetaNetX MNXR104310.
- Adenylylselenate + ATP -> 3'-Phosphoadenylylselenate + ADP + H+ in the cytosol. Adenylyl-selenate kinase (EC 2.7.1.25), encoded by k141_20_95 or (k141_20_96 and k141_20_97). MetaNetX MNXR95491.
- O-Acetyl-L-serine + Selenide -> Acetate + Selenocysteine in the cytosol. O3-Acetyl-L-serine acetate-lyase (adding hydrogen sulfide), cytosol (EC 2.5.1.47), encoded by k141_20_207. KEGG R03601; MetaNetX MNXR95414.
- NADPH + Selenocysteine -> L-Alanine + NADP+ + Selenide in the cytosol. Selenocysteine lyase (nadph), encoded by k141_70_136. MetaNetX MNXR104313.